Pathway: Teichoic acid biosynthesis - Pseudomonas sp. TCU-HL1
KEGG pathway pset00552
Organism: Pseudomonas sp. TCU-HL1 (Prokaryotes > Bacteria > other Gammaproteobacteria > Pseudomonas)
The steps and any description are KEGG's general ones. This genome's genes are matched to them by orthology.
Class: Metabolism > Glycan biosynthesis and metabolism

## Reactions
* di-trans,poly-cis-Undecaprenyl diphosphate => di-trans,poly-cis-Undecaprenyl phosphate. di-trans,poly-cis-Undecaprenyl diphosphate + H2O <=> di-trans,poly-cis-Undecaprenyl phosphate + Orthophosphate (R05627, EC 3.6.1.27). Catalysed by undecaprenyl-diphosphatase: THL1_3395.
* N-Acetyl-alpha-D-glucosaminyl-diphospho-ditrans,octacis-undecaprenol + UDP-N-acetyl-D-mannosamine => N-Acetyl-beta-D-mannosaminyl-(1->4)-N-acetyl-alpha-D-glucosaminyl-diphospho-ditrans,octacis-undecaprenol. UDP-N-acetyl-D-mannosamine + N-Acetyl-alpha-D-glucosaminyl-diphospho-ditrans,octacis-undecaprenol <=> N-Acetyl-beta-D-mannosaminyl-(1->4)-N-acetyl-alpha-D-glucosaminyl-diphospho-ditrans,octacis-undecaprenol + UDP (R06129, EC 2.4.1.187). Catalysed by N-acetylglucosaminyldiphosphoundecaprenol N-acetyl-beta-D-mannosaminyltransferase: THL1_797.
* UDP-N-acetyl-alpha-D-glucosamine => UDP-2-acetamido-4-dehydro-2,6-dideoxyglucose. UDP-N-acetyl-alpha-D-glucosamine <=> UDP-2-acetamido-4-dehydro-2,6-dideoxyglucose + H2O (R10266, EC 4.2.1.135). Catalysed by UDP-N-acetylglucosamine 4,6-dehydratase: THL1_1988.
